Model Exported from COBRA Toolbox (emilpaulitz/PCM): Plastoquinone biosynthesis
Organism: an organism or community that the file does not name
5 reactions and 10 genes.

- alpha-Ketoglutarate, 2-Oxoglutarate + H+, proton + L-Tyrosine ⇌ Glutamate + 3-(4-Hydroxyphenyl)pyruvate in the chloroplast. L-tyrosine:2-oxoglutarate aminotransferase (EC 2.6.1.1, 2.6.1.9), encoded by AT4G31990 or AT5G11520 or AT1G71920 or AT5G10330 or AT2G22250.
- O2, oxygen + 3-(4-Hydroxyphenyl)pyruvate → CO2, carbon dioxide + Homogentisate in the chloroplast. 4-hydroxyphenylpyruvate:oxygen oxidoreductase (hydroxylating,decarboxylating); 1.13.11.27, encoded by AT1G06570.
- all-trans-Nonaprenyl diphosphate + Homogentisate ⇌ CO2, carbon dioxide + Diphosphate, Pyrophosphate + 3 H+, proton + 2-Methyl-6-solanyl-1,4-benzoquinol in the chloroplast. all-trans-nonaprenyl-diphosphate:homogentisate nonaprenyltransferase (decarboxylating); 2.5.1.117, encoded by AT3G11945.
- 3 H+, proton + 5 [PR0101] Isopentenyl_diphosphate + Geranylgeranyl_diphosphate → 5 Diphosphate, Pyrophosphate + all-trans-Nonaprenyl diphosphate in the chloroplast. geranylgeranyl-diphosphate:isopentenyl-diphosphate transtransferase (adding 5 isopentenyl units; 2.5.1.85, encoded by AT1G17050 or AT1G78510.
- S-Adenosylmethionine + 2-Methyl-6-solanyl-1,4-benzoquinol → Adenosylhomocysteine + H+, proton + Plastoquinol-9 in the chloroplast. S-adenosyl-L-methionine:2-methyl-6-solanyl-1,4-benzoquinol C3-methyltransferase (EC 2.1.1.295), encoded by AT3G63410.

Genes: AT4G31990, AT5G11520, AT1G71920, AT5G10330, AT2G22250, AT1G17050, AT1G78510, AT3G63410, AT3G11945, AT1G06570